Pathway: Glyoxylate and dicarboxylate metabolism - Acinetobacter baumannii TYTH-1
KEGG pathway abh00630
Organism: Acinetobacter baumannii TYTH-1 (Prokaryotes > Bacteria > other Gammaproteobacteria > Acinetobacter)
Genes are placed on KEGG's reference pathway by orthology. The organism may not use every step.
Class: Metabolism > Carbohydrate metabolism

Glyoxylate cycle (module M00012, complete in this genome):
1) Acetyl-CoA + Oxaloacetate <=> Citrate. Citrate + CoA <=> Acetyl-CoA + H2O + Oxaloacetate (R00351, EC 2.3.3.1, 2.3.3.5). Catalysed by citrate synthase: M3Q_3193; 2-methylcitrate synthase: M3Q_311.
2) Citrate <=> cis-Aconitate. Citrate <=> cis-Aconitate + H2O (R01325, EC 4.2.1.3). Catalysed by aconitate hydratase: M3Q_806; aconitate hydratase 2 / 2-methylisocitrate dehydratase: M3Q_2577.
3) cis-Aconitate <=> Isocitrate. Isocitrate <=> cis-Aconitate + H2O (R01900, EC 4.2.1.3). Catalysed by aconitate hydratase: M3Q_806; aconitate hydratase 2 / 2-methylisocitrate dehydratase: M3Q_2577.
4) Isocitrate => Glyoxylate. Isocitrate <=> Succinate + Glyoxylate (R00479, EC 4.1.3.1). Catalysed by isocitrate/methylisocitrate lyase: M3Q_1306.
5) Acetyl-CoA + Glyoxylate <=> (S)-Malate. (S)-Malate + CoA <=> Acetyl-CoA + H2O + Glyoxylate (R00472, EC 2.3.3.9). Catalysed by malate synthase: M3Q_1979.
6) (S)-Malate <=> Oxaloacetate. (S)-Malate + NAD+ <=> Oxaloacetate + NADH + H+ (R00342, EC 1.1.1.37). Catalysed by malate dehydrogenase: M3Q_3453.

Further reactions:
  Acetyl-CoA => Acetoacetyl-CoA. 2 Acetyl-CoA <=> CoA + Acetoacetyl-CoA (R00238, EC 2.3.1.9). Catalysed by acetyl-CoA C-acetyltransferase: M3Q_2118, M3Q_2505, M3Q_3329, M3Q_3338.
  (R)-3-Hydroxybutanoyl-CoA => Crotonoyl-CoA. (R)-3-Hydroxybutanoyl-CoA <=> Crotonoyl-CoA + H2O (R03027, EC 4.2.1.55). Catalysed by 3-hydroxybutyryl-CoA dehydratase: M3Q_289.
  Propanoyl-CoA => (S)-Methylmalonyl-CoA. ATP + Propanoyl-CoA + HCO3- <=> ADP + Orthophosphate + (S)-Methylmalonyl-CoA (R01859, EC 6.4.1.3). Catalysed by acetyl-CoA/propionyl-CoA/long-chain acyl-CoA carboxylase, biotin carboxylase, biotin carboxyl carrier protein: M3Q_1642.
  2-Phosphoglycolate => Glycolate. 2-Phosphoglycolate + H2O <=> Glycolate + Orthophosphate (R01334, EC 3.1.3.18). Catalysed by phosphoglycolate phosphatase: M3Q_1026, M3Q_141, M3Q_537, M3Q_656.
  Hydrogen peroxide => Oxygen. 2 Hydrogen peroxide <=> Oxygen + 2 H2O (R00009, EC 1.11.1.6). Catalysed by catalase: M3Q_1716, M3Q_1783, M3Q_2283.
  Glycine => L-Serine. 5,10-Methylenetetrahydrofolate + Glycine + H2O <=> Tetrahydrofolate + L-Serine (R00945, EC 2.1.2.1). Catalysed by glycine hydroxymethyltransferase: M3Q_2773.
  Hydroxypyruvate => D-Glycerate. D-Glycerate + NAD+ <=> Hydroxypyruvate + NADH + H+ (R01388, EC 1.1.1.81). Catalysed by glyoxylate/hydroxypyruvate/2-ketogluconate reductase: M3Q_2716.
  Hydroxypyruvate => D-Glycerate. D-Glycerate + NADP+ <=> Hydroxypyruvate + NADPH + H+ (R01392, EC 1.1.1.79, 1.1.1.81). Catalysed by glyoxylate/hydroxypyruvate/2-ketogluconate reductase: M3Q_2716.
  Glycine => Ammonia. Glycine + Tetrahydrofolate + NAD+ <=> 5,10-Methylenetetrahydrofolate + Ammonia + CO2 + NADH + H+ (R01221, EC 1.4.1.27). Catalysed by dihydrolipoyl dehydrogenase: M3Q_2089, M3Q_3186, M3Q_3313, M3Q_3418; glycine cleavage system H protein: M3Q_1929.
  Glycolate <=> Glyoxylate. Glycolate + NADP+ <=> Glyoxylate + NADPH + H+ (R00465, EC 1.1.1.79). Catalysed by glyoxylate/hydroxypyruvate/2-ketogluconate reductase: M3Q_2716.
  L-Glutamate => L-Glutamine. ATP + L-Glutamate + Ammonia <=> ADP + Orthophosphate + L-Glutamine (R00253, EC 6.3.1.2). Catalysed by glutamine synthetase: M3Q_2816.
  Hydroxypyruvate <=> 2-Hydroxy-3-oxopropanoate (R01394, EC 5.3.1.22). Catalysed by hydroxypyruvate isomerase: M3Q_820.
  D-Glycerate <=> 2-Hydroxy-3-oxopropanoate. D-Glycerate + NAD+ <=> 2-Hydroxy-3-oxopropanoate + NADH + H+ (R01745, EC 1.1.1.60). Catalysed by 2-hydroxy-3-oxopropionate reductase: M3Q_2232.
  D-Glycerate <=> 2-Hydroxy-3-oxopropanoate. D-Glycerate + NADP+ <=> 2-Hydroxy-3-oxopropanoate + NADPH + H+ (R01747, EC 1.1.1.60). Catalysed by 2-hydroxy-3-oxopropionate reductase: M3Q_2232.
  D-Glycerate => 2-Phospho-D-glycerate. D-Glycerate + ATP <=> 2-Phospho-D-glycerate + ADP (R08572, EC 2.7.1.165). Catalysed by glycerate 2-kinase: M3Q_3118.
  Acetate => Acetyl-CoA. ATP + Acetate + CoA <=> AMP + Diphosphate + Acetyl-CoA (R00235, EC 6.2.1.1). Catalysed by acetyl-CoA synthetase: M3Q_2595, M3Q_337, M3Q_44.
  4-Hydroxy-2-oxoglutarate <=> Pyruvate + Glyoxylate (R00470, EC 4.1.3.42). Catalysed by 2-dehydro-3-deoxyphosphogluconate aldolase / (4S)-4-hydroxy-2-oxoglutarate aldolase: M3Q_740.
  N-Formylderivatives => Formate. 10-Formyltetrahydrofolate + H2O <=> Formate + Tetrahydrofolate (R00944, EC 3.5.1.10). Catalysed by formyltetrahydrofolate deformylase: M3Q_706.
  meso-Tartaric acid <=> 2-Hydroxy-3-oxosuccinate. meso-Tartaric acid + NAD+ <=> 2-Hydroxy-3-oxosuccinate + NADH + H+ (R02545, EC 1.1.1.93). Catalysed by tartrate dehydrogenase/decarboxylase / D-malate dehydrogenase: M3Q_1048.
  (R,R)-Tartaric acid <=> 2-Hydroxy-3-oxosuccinate. (R,R)-Tartaric acid + NAD+ <=> 2-Hydroxy-3-oxosuccinate + NADH + H+ (R06180, EC 1.1.1.93). Catalysed by tartrate dehydrogenase/decarboxylase / D-malate dehydrogenase: M3Q_1048.

Modules complete in this genome:
  Glyoxylate cycle (M00012)
